One subsystem of iML1515-ROS (RamanLab/minRerouting), a genome-scale metabolic model of Escherichia coli str. K-12 substr. MG1655: 39 reactions and 41 genes.
The model file names no subsystems; reactions are grouped by the subsystem or pathway that their identifiers have in BiGG, VMH, KEGG or MetaCyc, so a group may be only a fragment of its pathway.

reaction | equation | compartment | EC | gene rule | PMID
Acetylornithine deacetylase | N2-Acetyl-L-ornithine + H2O -> Acetate + Ornithine | cytosol | 3.5.1.14, 3.5.1.16 | argE [b3957] | -
Ornithine carbamoyltransferase | Carbamoyl phosphate + Ornithine <-> L-Citrulline + H+ + Phosphate | cytosol | 2.1.3.3 | argI [b4254] or argF [b0273] | -
Argininosuccinate synthase | L-Aspartate + ATP + L-Citrulline -> AMP + N(omega)-(L-Arginino)succinate + H+ + Diphosphate | cytosol | 6.3.4.5 | argG [b3172] | -
Argininosuccinate lyase | N(omega)-(L-Arginino)succinate <-> L-Arginine + Fumarate | cytosol | 4.3.2.1 | argH [b3960] | -
Arginine decarboxylase | L-Arginine + H+ -> Agmatine + CO2 | cytosol | 4.1.1.19 | adiA [b4117] | - Closed in the default model.
Agmatinase | Agmatine + H2O -> Putrescine + Urea | cytosol | 3.5.3.11 | speB [b2937] | -
Putrescine Transaminase | 2-Oxoglutarate + Putrescine -> 4-Aminobutanal + L-Glutamate | cytosol | 2.6.1.29, 2.6.1.82 | patA [b3073] | -
Aminobutyraldehyde dehydrogenase | 4-Aminobutanal + H2O + NAD+ -> 4-Aminobutanoate + 2 H+ + NADH | cytosol | 1.2.1.-, 1.2.1.19, 1.2.1.3 | patD [b1444] | -
4-aminobutyrate transaminase | 4-Aminobutanoate + 2-Oxoglutarate -> L-Glutamate + Succinic semialdehyde | cytosol | 2.6.1.19 | gabT [b2662] or puuE [b1302] | -
N-acetylglutamate synthase | Acetyl-CoA + L-Glutamate -> N-Acetyl-L-glutamate + CoA + H+ | cytosol | 2.3.1.1 | argA [b2818] | -
Acetylglutamate kinase | N-Acetyl-L-glutamate + ATP -> N-Acetyl-L-glutamyl 5-phosphate + ADP | cytosol | 2.7.2.8 | argB [b3959] | -
N-acetyl-g-glutamyl-phosphate reductase | N-Acetyl-L-glutamate 5-semialdehyde + NADP+ + Phosphate <-> N-Acetyl-L-glutamyl 5-phosphate + H+ + NADPH | cytosol | 1.2.1.38 | argC [b3958] | -
Acetylornithine transaminase | N2-Acetyl-L-ornithine + 2-Oxoglutarate <-> N-Acetyl-L-glutamate 5-semialdehyde + L-Glutamate | cytosol | 2.6.1.11 | astC [b1748] or argD [b3359] or gabT [b2662] or puuE [b1302] | -
Glutamate 5-kinase | ATP + L-Glutamate -> ADP + L-Glutamate 5-phosphate | cytosol | 2.7.2.11 | proB [b0242] | -
Glutamate-5-semialdehyde dehydrogenase | L-Glutamate 5-phosphate + H+ + NADPH -> L-Glutamate 5-semialdehyde + NADP+ + Phosphate | cytosol | 1.2.1.41 | proA [b0243] | -
L-glutamate 5-semialdehyde dehydratase (spontaneous) | L-Glutamate 5-semialdehyde -> 1-Pyrroline-5-carboxylate + H2O + H+ | cytosol | - | none (spontaneous) | -
1-pyrroline-5-carboxylate dehydrogenase | 1-Pyrroline-5-carboxylate + 0.000819768 Reduced FMN + 2 H2O + NAD+ + 0.000926001 O2 -> 0.000819768 FMN + L-Glutamate + 0.000713534 Hydrogen peroxide + 1.00021 H+ + NADH + 0.000212467 Superoxide anion | cytosol | 1.2.1.88, 1.5.1.12 | putA [b1014] | - Closed in the default model.
Pyrroline-5-carboxylate reductase | 1-Pyrroline-5-carboxylate + 2 H+ + NADPH -> NADP+ + L-Proline | cytosol | 1.5.1.2 | proC [b0386] | -
Proline dehydrogenase (q8) | 0.000727146 O2 + 1.00064 L-Proline + Ubiquinone-8 -> 1.00064 1-Pyrroline-5-carboxylate + 0.000554581 Hydrogen peroxide + 1.00017 H+ + 0.000172564 Superoxide anion + Ubiquinol-8 | cytosol | - | putA [b1014] | - Closed in the default model.
Gamma-hydroxybutyrate dehydrogenase (NADH) | H+ + NADH + Succinic semialdehyde <-> Gamma-hydroxybutyrate + NAD+ | cytosol | 1.1.1.61 | yihU [b3882] | -
Succinate-semialdehyde dehydrogenase (NAD) | H2O + NAD+ + Succinic semialdehyde -> 2 H+ + NADH + Succinate | cytosol | 1.2.1.16, 1.2.1.24 | sad [b1525] | -
Succinate-semialdehyde dehydrogenase (NADP) | H2O + NADP+ + Succinic semialdehyde -> 2 H+ + NADPH + Succinate | cytosol | 1.2.1.16, 1.2.1.79 | sad [b1525] or gabD [b2661] | -
Spermidine synthase | S-Adenosylmethioninamine + Putrescine -> 5-Methylthioadenosine + H+ + Spermidine | cytosol | 2.5.1.16 | speE [b0121] | -
Methylthioadenosine nucleosidase | 5-Methylthioadenosine + H2O -> 5-Methylthio-D-ribose + Adenine | cytosol | 3.2.2.16, 3.2.2.9 | mtn [b0159] | -
Glutathionylspermidine synthetase | ATP + Reduced glutathione + Spermidine -> ADP + Glutathionylspermidine + H+ + Phosphate | cytosol | 6.3.1.8, 6.3.1.9 | gss [b2988] | -
Glutathionylspermidine amidase | Glutathionylspermidine + H2O -> Reduced glutathione + Spermidine | cytosol | 3.5.1.-, 3.5.1.78 | gss [b2988] | -
Spermidine acetyltransferase | Acetyl-CoA + Spermidine -> N1-Acetylspermidine + CoA + H+ | cytosol | 2.3.1.57 | speG [b1584] | -
Spermidine acetyltransferase (N8) | Acetyl-CoA + Spermidine -> CoA + H+ + N8-Acetylspermidine | cytosol | 2.3.1.57, 2.6.1.29 | speG [b1584] | -
Arginine succinyltransferase | L-Arginine + Succinyl-CoA -> CoA + H+ + N2-Succinyl-L-arginine | cytosol | 2.3.1.109 | astA [b1747] | - Closed in the default model.
Succinylarginine dihydrolase | 2 H2O + 2 H+ + N2-Succinyl-L-arginine -> CO2 + 2 Ammonium + N2-Succinyl-L-ornithine | cytosol | 3.5.3.23 | astB [b1745] | - Closed in the default model.
Succinylornithine transaminase | 2-Oxoglutarate + N2-Succinyl-L-ornithine -> L-Glutamate + N2-Succinyl-L-glutamate 5-semialdehyde | cytosol | 2.6.1.81 | astC [b1748] | - Closed in the default model.
Succinylglutamic semialdehyde dehydrogenase | H2O + NAD+ + N2-Succinyl-L-glutamate 5-semialdehyde -> 2 H+ + NADH + N2-Succinyl-L-glutamate | cytosol | 1.2.1.71 | astD [b1746] | - Closed in the default model.
Succinylglutamate desuccinylase | H2O + N2-Succinyl-L-glutamate -> L-Glutamate + Succinate | cytosol | 3.5.1.96 | astE [b1744] | - Closed in the default model.
Ornithine Decarboxylase | H+ + Ornithine -> CO2 + Putrescine | cytosol | 4.1.1.17 | speC [b2965] or speF [b0693] | -
Adenosylmethionine decarboxylase | S-Adenosyl-L-methionine + H+ -> S-Adenosylmethioninamine + CO2 | cytosol | 4.1.1.50 | speD [b0120] | -
Aminopropylcadaverine synthase | 1,5-Diaminopentane + S-Adenosylmethioninamine -> 5-Methylthioadenosine + H+ + N-3-aminopropyl-1,5-diaminopentane | cytosol | 2.5.1, 2.5.1.16 | speE [b0121] | -
Aminopeptidase (pro-gly) | H2O + L-Prolinylglycine -> Glycine + L-Proline | cytosol | - | pepB [b2523] or pepN [b0932] or pepA [b4260] or pepD [b0237] | -
Arginine decarboxylase | L-Arginine + H+ -> Agmatine + CO2 | periplasm | 4.1.1.19 | speA [b2938] | -
Carbamoyl-phosphate synthase (glutamine-hydrolysing) | 2 ATP + L-Glutamine + H2O + Bicarbonate -> 2 ADP + Carbamoyl phosphate + L-Glutamate + 2 H+ + Phosphate | cytosol | 6.3.5.5 | carA [b0032] and carB [b0033] | -

Genes: gabT, puuE, patD, argB, argA, argE, astC, argD, speD, speB, argC, pepB, pepN, pepA, pepD, speE, adiA, speA, argH, argG, astA, carA, carB, proA, yihU, proB, gss, mtn, argI, argF, speC, speF, putA, proC, patA, astB, astE, astD, speG, sad, gabD

Subsystem: Arginine and proline metabolism